Andres (Talon-Jost/SynCom): oleate biosynthesis I (plants)
Organism: an organism or community that the file does not name
39 reactions and 8 genes.

- ATP + CoA + Butyrate → PPi + H+ + AMP + Butyryl-CoA in the cytosol. Butanoate:CoA ligase (AMP-forming) (EC 6.2.1.3), encoded by gnl_DSMZ_unitig_0_quiver_consensus_3200476_3202149 or gnl_DSMZ_unitig_0_quiver_consensus_4565180_4563591 or gnl_DSMZ_unitig_0_quiver_consensus_5015478_5013751 or gnl_DSMZ_unitig_0_quiver_consensus_5258049_5256388 or gnl_DSMZ_unitig_0_quiver_consensus_5260070_5258406.
- ATP + CoA + Palmitate → PPi + H+ + AMP + Palmitoyl-CoA in the cytosol. Palmitate:CoA ligase (AMP-forming) (EC 6.2.1.3), encoded by gnl_DSMZ_unitig_0_quiver_consensus_3200476_3202149 or gnl_DSMZ_unitig_0_quiver_consensus_4565180_4563591 or gnl_DSMZ_unitig_0_quiver_consensus_5015478_5013751 or gnl_DSMZ_unitig_0_quiver_consensus_5258049_5256388 or gnl_DSMZ_unitig_0_quiver_consensus_5260070_5258406.
- ATP + CoA + fa1 → PPi + AMP + fa1coa in the cytosol. FACOAL140(ISO) (EC 6.2.1.3), encoded by gnl_DSMZ_unitig_0_quiver_consensus_3200476_3202149 or gnl_DSMZ_unitig_0_quiver_consensus_4565180_4563591 or gnl_DSMZ_unitig_0_quiver_consensus_5015478_5013751 or gnl_DSMZ_unitig_0_quiver_consensus_5258049_5256388 or gnl_DSMZ_unitig_0_quiver_consensus_5260070_5258406.
- ATP + CoA + fa4 → PPi + AMP + fa4coa in the cytosol. FACOAL150(anteiso) (EC 6.2.1.3), encoded by gnl_DSMZ_unitig_0_quiver_consensus_3200476_3202149 or gnl_DSMZ_unitig_0_quiver_consensus_4565180_4563591 or gnl_DSMZ_unitig_0_quiver_consensus_5015478_5013751 or gnl_DSMZ_unitig_0_quiver_consensus_5258049_5256388 or gnl_DSMZ_unitig_0_quiver_consensus_5260070_5258406.
- ATP + CoA + fa3 → PPi + AMP + fa3coa in the cytosol. FACOAL150(ISO) (EC 6.2.1.3), encoded by gnl_DSMZ_unitig_0_quiver_consensus_3200476_3202149 or gnl_DSMZ_unitig_0_quiver_consensus_4565180_4563591 or gnl_DSMZ_unitig_0_quiver_consensus_5015478_5013751 or gnl_DSMZ_unitig_0_quiver_consensus_5258049_5256388 or gnl_DSMZ_unitig_0_quiver_consensus_5260070_5258406.
- ATP + CoA + fa6 → PPi + AMP + fa6coa in the cytosol. FACOAL160(ISO) (EC 6.2.1.3), encoded by gnl_DSMZ_unitig_0_quiver_consensus_3200476_3202149 or gnl_DSMZ_unitig_0_quiver_consensus_4565180_4563591 or gnl_DSMZ_unitig_0_quiver_consensus_5015478_5013751 or gnl_DSMZ_unitig_0_quiver_consensus_5258049_5256388 or gnl_DSMZ_unitig_0_quiver_consensus_5260070_5258406.
- ATP + CoA + fa12 → PPi + AMP + fa12coa in the cytosol. FACOAL170(anteiso) (EC 6.2.1.3), encoded by gnl_DSMZ_unitig_0_quiver_consensus_3200476_3202149 or gnl_DSMZ_unitig_0_quiver_consensus_4565180_4563591 or gnl_DSMZ_unitig_0_quiver_consensus_5015478_5013751 or gnl_DSMZ_unitig_0_quiver_consensus_5258049_5256388 or gnl_DSMZ_unitig_0_quiver_consensus_5260070_5258406.
- ATP + CoA + fa11 → PPi + AMP + fa11coa in the cytosol. FACOAL170(ISO) (EC 6.2.1.3), encoded by gnl_DSMZ_unitig_0_quiver_consensus_3200476_3202149 or gnl_DSMZ_unitig_0_quiver_consensus_4565180_4563591 or gnl_DSMZ_unitig_0_quiver_consensus_5015478_5013751 or gnl_DSMZ_unitig_0_quiver_consensus_5258049_5256388 or gnl_DSMZ_unitig_0_quiver_consensus_5260070_5258406.
- H2O + Dodecanoyl-ACP → H+ + ACP + ddca in the cytosol. Dodecanoyl-[acyl-carrier-protein] hydrolase (EC 3.1.2.21), encoded by gnl_DSMZ_unitig_0_quiver_consensus_2094591_2092192 or gnl_DSMZ_unitig_0_quiver_consensus_6662399_6660216 or gnl_DSMZ_unitig_0_quiver_consensus_801568_799376.
- ATP + CoA + ddca → PPi + H+ + AMP + Lauroyl-CoA in the cytosol. acyl-coenzyme A ligase (EC 6.2.1.3), encoded by gnl_DSMZ_unitig_0_quiver_consensus_3200476_3202149 or gnl_DSMZ_unitig_0_quiver_consensus_4565180_4563591 or gnl_DSMZ_unitig_0_quiver_consensus_5015478_5013751 or gnl_DSMZ_unitig_0_quiver_consensus_5258049_5256388 or gnl_DSMZ_unitig_0_quiver_consensus_5260070_5258406.
- H2O + Decanoyl-ACP → H+ + ACP + Decanoate in the cytosol. fatty-acyl-ACP hydrolase (EC 3.1.2.14), no gene assigned.
- ATP + CoA + Decanoate → PPi + H+ + AMP + Decanoyl-CoA in the cytosol. fatty-acid--CoA ligase (decanoate), peroxisomal (EC 6.2.1.3), encoded by gnl_DSMZ_unitig_0_quiver_consensus_3200476_3202149 or gnl_DSMZ_unitig_0_quiver_consensus_4565180_4563591 or gnl_DSMZ_unitig_0_quiver_consensus_5015478_5013751 or gnl_DSMZ_unitig_0_quiver_consensus_5258049_5256388 or gnl_DSMZ_unitig_0_quiver_consensus_5260070_5258406.
- H2O + Myristoyl-ACP → H+ + ACP + Myristic acid in the cytosol. fatty-acyl-ACP hydrolase (EC 3.1.2.14), no gene assigned.
- ATP + CoA + Myristic acid → PPi + H+ + AMP + Myristoyl-CoA in the cytosol. acyl-coenzyme A ligase (EC 6.2.1.3), encoded by gnl_DSMZ_unitig_0_quiver_consensus_3200476_3202149 or gnl_DSMZ_unitig_0_quiver_consensus_4565180_4563591 or gnl_DSMZ_unitig_0_quiver_consensus_5015478_5013751 or gnl_DSMZ_unitig_0_quiver_consensus_5258049_5256388 or gnl_DSMZ_unitig_0_quiver_consensus_5260070_5258406.
- H2O + Octanoyl-ACP → H+ + ACP + octanoate in the cytosol. fatty-acyl-ACP hydrolase (EC 3.1.2.14), no gene assigned.
- ATP + CoA + octanoate → PPi + H+ + AMP + Octanoyl-CoA in the cytosol. octanoyl-CoA ligase (EC 6.2.1.3), encoded by gnl_DSMZ_unitig_0_quiver_consensus_3200476_3202149 or gnl_DSMZ_unitig_0_quiver_consensus_4565180_4563591 or gnl_DSMZ_unitig_0_quiver_consensus_5015478_5013751 or gnl_DSMZ_unitig_0_quiver_consensus_5258049_5256388 or gnl_DSMZ_unitig_0_quiver_consensus_5260070_5258406.
- ATP [cytosol] + CoA [cytosol] + H+ [extracellular space] + Decanoate [extracellular space] → PPi [cytosol] + 2 H+ [cytosol] + AMP [cytosol] + Decanoyl-CoA [cytosol]. fatty-acid-CoA ligase (decanoate transport via vectoral Co-A coupling) (EC 6.2.1.3), encoded by gnl_DSMZ_unitig_0_quiver_consensus_3200476_3202149 or gnl_DSMZ_unitig_0_quiver_consensus_4565180_4563591 or gnl_DSMZ_unitig_0_quiver_consensus_5015478_5013751 or gnl_DSMZ_unitig_0_quiver_consensus_5258049_5256388 or gnl_DSMZ_unitig_0_quiver_consensus_5260070_5258406.
- ATP [cytosol] + CoA [cytosol] + H+ [extracellular space] + ddca [extracellular space] → PPi [cytosol] + 2 H+ [cytosol] + AMP [cytosol] + Lauroyl-CoA [cytosol]. fatty-acid-CoA ligase (dodecanoate transport via vectoral Co-A coupling) (EC 6.2.1.3), encoded by gnl_DSMZ_unitig_0_quiver_consensus_3200476_3202149 or gnl_DSMZ_unitig_0_quiver_consensus_4565180_4563591 or gnl_DSMZ_unitig_0_quiver_consensus_5015478_5013751 or gnl_DSMZ_unitig_0_quiver_consensus_5258049_5256388 or gnl_DSMZ_unitig_0_quiver_consensus_5260070_5258406.
- ATP [cytosol] + CoA [cytosol] + H+ [extracellular space] + Myristic acid [extracellular space] → PPi [cytosol] + 2 H+ [cytosol] + AMP [cytosol] + Myristoyl-CoA [cytosol]. fatty-acid-CoA ligase (tetradecanoate transport via vectoral Co-A coupling) (EC 6.2.1.3), encoded by gnl_DSMZ_unitig_0_quiver_consensus_3200476_3202149 or gnl_DSMZ_unitig_0_quiver_consensus_4565180_4563591 or gnl_DSMZ_unitig_0_quiver_consensus_5015478_5013751 or gnl_DSMZ_unitig_0_quiver_consensus_5258049_5256388 or gnl_DSMZ_unitig_0_quiver_consensus_5260070_5258406.
- ATP [cytosol] + CoA [cytosol] + H+ [extracellular space] + tetradecenoate [extracellular space] → PPi [cytosol] + H+ [cytosol] + AMP [cytosol] + Tetradecenoyl-CoA [cytosol]. fatty-acid-CoA ligase (tetradecenoate transport via vectoral Co-A coupling) (EC 6.2.1.3), encoded by gnl_DSMZ_unitig_0_quiver_consensus_3200476_3202149 or gnl_DSMZ_unitig_0_quiver_consensus_4565180_4563591 or gnl_DSMZ_unitig_0_quiver_consensus_5015478_5013751 or gnl_DSMZ_unitig_0_quiver_consensus_5258049_5256388 or gnl_DSMZ_unitig_0_quiver_consensus_5260070_5258406.
- ATP [cytosol] + CoA [cytosol] + H+ [extracellular space] + Palmitate [extracellular space] → PPi [cytosol] + 2 H+ [cytosol] + AMP [cytosol] + Palmitoyl-CoA [cytosol]. fatty-acid-CoA ligase (hexadecanoate transport via vectoral Co-A coupling) (EC 6.2.1.3), encoded by gnl_DSMZ_unitig_0_quiver_consensus_3200476_3202149 or gnl_DSMZ_unitig_0_quiver_consensus_4565180_4563591 or gnl_DSMZ_unitig_0_quiver_consensus_5015478_5013751 or gnl_DSMZ_unitig_0_quiver_consensus_5258049_5256388 or gnl_DSMZ_unitig_0_quiver_consensus_5260070_5258406.
- ATP [cytosol] + CoA [cytosol] + H+ [extracellular space] + hexadecenoate [extracellular space] → PPi [cytosol] + H+ [cytosol] + AMP [cytosol] + Hexadecenoyl-CoA [cytosol]. fatty-acid-CoA ligase (hexadecenoate transport via vectoral Co-A coupling) (EC 6.2.1.3), encoded by gnl_DSMZ_unitig_0_quiver_consensus_3200476_3202149 or gnl_DSMZ_unitig_0_quiver_consensus_4565180_4563591 or gnl_DSMZ_unitig_0_quiver_consensus_5015478_5013751 or gnl_DSMZ_unitig_0_quiver_consensus_5258049_5256388 or gnl_DSMZ_unitig_0_quiver_consensus_5260070_5258406.
- ATP [cytosol] + CoA [cytosol] + H+ [extracellular space] + ocdca [extracellular space] → PPi [cytosol] + 2 H+ [cytosol] + AMP [cytosol] + strcoa [cytosol]. fatty-acid-CoA ligase (octadecanoate transport via vectoral Co-A coupling) (EC 6.2.1.3), encoded by gnl_DSMZ_unitig_0_quiver_consensus_3200476_3202149 or gnl_DSMZ_unitig_0_quiver_consensus_4565180_4563591 or gnl_DSMZ_unitig_0_quiver_consensus_5015478_5013751 or gnl_DSMZ_unitig_0_quiver_consensus_5258049_5256388 or gnl_DSMZ_unitig_0_quiver_consensus_5260070_5258406.
- ATP [cytosol] + CoA [cytosol] + H+ [extracellular space] + octadecenoate [extracellular space] → PPi [cytosol] + H+ [cytosol] + AMP [cytosol] + Octadecenoyl-CoA [cytosol]. fatty-acid-CoA ligase (octadecenoate transport via vectoral Co-A coupling) (EC 6.2.1.3), encoded by gnl_DSMZ_unitig_0_quiver_consensus_3200476_3202149 or gnl_DSMZ_unitig_0_quiver_consensus_4565180_4563591 or gnl_DSMZ_unitig_0_quiver_consensus_5015478_5013751 or gnl_DSMZ_unitig_0_quiver_consensus_5258049_5256388 or gnl_DSMZ_unitig_0_quiver_consensus_5260070_5258406.
- ATP [cytosol] + CoA [cytosol] + H+ [extracellular space] + Hexanoate [extracellular space] → PPi [cytosol] + 2 H+ [cytosol] + AMP [cytosol] + Hexanoyl-CoA [cytosol]. fatty-acid-CoA ligase (hexanoate transport via vectoral Co-A coupling) (EC 6.2.1.3), encoded by gnl_DSMZ_unitig_0_quiver_consensus_3200476_3202149 or gnl_DSMZ_unitig_0_quiver_consensus_4565180_4563591 or gnl_DSMZ_unitig_0_quiver_consensus_5015478_5013751 or gnl_DSMZ_unitig_0_quiver_consensus_5258049_5256388 or gnl_DSMZ_unitig_0_quiver_consensus_5260070_5258406.
- ATP [cytosol] + CoA [cytosol] + H+ [extracellular space] + octanoate [extracellular space] → PPi [cytosol] + 2 H+ [cytosol] + AMP [cytosol] + Octanoyl-CoA [cytosol]. fatty-acid-CoA ligase (octanoate transport via vectoral Co-A coupling) (EC 6.2.1.3), encoded by gnl_DSMZ_unitig_0_quiver_consensus_3200476_3202149 or gnl_DSMZ_unitig_0_quiver_consensus_4565180_4563591 or gnl_DSMZ_unitig_0_quiver_consensus_5015478_5013751 or gnl_DSMZ_unitig_0_quiver_consensus_5258049_5256388 or gnl_DSMZ_unitig_0_quiver_consensus_5260070_5258406.
- ATP + CoA + octadecynoate → PPi + AMP + Octadecynoyl-CoA in the cytosol. fatty-acid--CoA ligase (octadecynoate) (EC 6.2.1.3), encoded by gnl_DSMZ_unitig_0_quiver_consensus_3200476_3202149 or gnl_DSMZ_unitig_0_quiver_consensus_4565180_4563591 or gnl_DSMZ_unitig_0_quiver_consensus_5015478_5013751 or gnl_DSMZ_unitig_0_quiver_consensus_5258049_5256388 or gnl_DSMZ_unitig_0_quiver_consensus_5260070_5258406.
- H2O + Octadecanoyl-ACP → H+ + ACP + ocdca in the cytosol. fatty-acyl-ACP hydrolase (EC 3.1.2.14), no gene assigned.
- ATP + CoA + ocdca → PPi + H+ + AMP + strcoa in the cytosol. acyl-coenzyme A ligase (EC 6.2.1.3), encoded by gnl_DSMZ_unitig_0_quiver_consensus_3200476_3202149 or gnl_DSMZ_unitig_0_quiver_consensus_4565180_4563591 or gnl_DSMZ_unitig_0_quiver_consensus_5015478_5013751 or gnl_DSMZ_unitig_0_quiver_consensus_5258049_5256388 or gnl_DSMZ_unitig_0_quiver_consensus_5260070_5258406.
- ATP + CoA + Fatty acid (Iso-C16:1) ⇌ PPi + H+ + AMP + Iso-C16:1 CoA in the cytosol. fatty-acid--CoA ligase (Iso-C16:1) (EC 6.2.1.3), encoded by gnl_DSMZ_unitig_0_quiver_consensus_3200476_3202149 or gnl_DSMZ_unitig_0_quiver_consensus_4565180_4563591 or gnl_DSMZ_unitig_0_quiver_consensus_5015478_5013751 or gnl_DSMZ_unitig_0_quiver_consensus_5258049_5256388 or gnl_DSMZ_unitig_0_quiver_consensus_5260070_5258406.
- ATP + CoA + Fatty acid (Anteiso-C17:1) ⇌ PPi + H+ + AMP + Anteiso-C17:1 CoA in the cytosol. fatty-acid--CoA ligase (anteiso-C17:1) (EC 6.2.1.3), encoded by gnl_DSMZ_unitig_0_quiver_consensus_3200476_3202149 or gnl_DSMZ_unitig_0_quiver_consensus_4565180_4563591 or gnl_DSMZ_unitig_0_quiver_consensus_5015478_5013751 or gnl_DSMZ_unitig_0_quiver_consensus_5258049_5256388 or gnl_DSMZ_unitig_0_quiver_consensus_5260070_5258406.
- ATP + CoA + Fatty acid (Iso-C17:1) ⇌ PPi + H+ + AMP + Iso-C17:1 CoA in the cytosol. fatty-acid--CoA ligase (Iso-C17:1) (EC 6.2.1.3), encoded by gnl_DSMZ_unitig_0_quiver_consensus_3200476_3202149 or gnl_DSMZ_unitig_0_quiver_consensus_4565180_4563591 or gnl_DSMZ_unitig_0_quiver_consensus_5015478_5013751 or gnl_DSMZ_unitig_0_quiver_consensus_5258049_5256388 or gnl_DSMZ_unitig_0_quiver_consensus_5260070_5258406.
- ATP + CoA + fa1 → PPi + AMP + Iso-C14:0 CoA in the cytosol. fatty-acid--CoA ligase (Iso-C14:0) (EC 6.2.1.3), encoded by gnl_DSMZ_unitig_0_quiver_consensus_3200476_3202149 or gnl_DSMZ_unitig_0_quiver_consensus_4565180_4563591 or gnl_DSMZ_unitig_0_quiver_consensus_5015478_5013751 or gnl_DSMZ_unitig_0_quiver_consensus_5258049_5256388 or gnl_DSMZ_unitig_0_quiver_consensus_5260070_5258406.
- ATP + CoA + fa4 → PPi + AMP + Anteiso-C15:0 CoA in the cytosol. fatty-acid--CoA ligase (anteiso-C15:0) (EC 6.2.1.3), encoded by gnl_DSMZ_unitig_0_quiver_consensus_3200476_3202149 or gnl_DSMZ_unitig_0_quiver_consensus_4565180_4563591 or gnl_DSMZ_unitig_0_quiver_consensus_5015478_5013751 or gnl_DSMZ_unitig_0_quiver_consensus_5258049_5256388 or gnl_DSMZ_unitig_0_quiver_consensus_5260070_5258406.
- ATP + CoA + fa3 → PPi + AMP + Iso-C15:0 CoA in the cytosol. fatty-acid--CoA ligase (Iso-C15:0) (EC 6.2.1.3), encoded by gnl_DSMZ_unitig_0_quiver_consensus_3200476_3202149 or gnl_DSMZ_unitig_0_quiver_consensus_4565180_4563591 or gnl_DSMZ_unitig_0_quiver_consensus_5015478_5013751 or gnl_DSMZ_unitig_0_quiver_consensus_5258049_5256388 or gnl_DSMZ_unitig_0_quiver_consensus_5260070_5258406.
- ATP + CoA + fa6 → PPi + AMP + Iso-C16:0 CoA in the cytosol. fatty-acid--CoA ligase (Iso-C16:0) (EC 6.2.1.3), encoded by gnl_DSMZ_unitig_0_quiver_consensus_3200476_3202149 or gnl_DSMZ_unitig_0_quiver_consensus_4565180_4563591 or gnl_DSMZ_unitig_0_quiver_consensus_5015478_5013751 or gnl_DSMZ_unitig_0_quiver_consensus_5258049_5256388 or gnl_DSMZ_unitig_0_quiver_consensus_5260070_5258406.
- ATP + CoA + fa11 → PPi + AMP + Iso-C17:0 CoA in the cytosol. fatty-acid--CoA ligase (Iso-C17:0) (EC 6.2.1.3), encoded by gnl_DSMZ_unitig_0_quiver_consensus_3200476_3202149 or gnl_DSMZ_unitig_0_quiver_consensus_4565180_4563591 or gnl_DSMZ_unitig_0_quiver_consensus_5015478_5013751 or gnl_DSMZ_unitig_0_quiver_consensus_5258049_5256388 or gnl_DSMZ_unitig_0_quiver_consensus_5260070_5258406.
- ATP + CoA + Oleate → PPi + H+ + AMP + cis-octadec-9-enoyl-coa in the cytosol. acyl coa transferase (c18:1(c9)) (EC 6.2.1.3), encoded by gnl_DSMZ_unitig_0_quiver_consensus_3200476_3202149 or gnl_DSMZ_unitig_0_quiver_consensus_4565180_4563591 or gnl_DSMZ_unitig_0_quiver_consensus_5015478_5013751 or gnl_DSMZ_unitig_0_quiver_consensus_5258049_5256388 or gnl_DSMZ_unitig_0_quiver_consensus_5260070_5258406.
- H2O + Stearoyl-[acyl-carrier protein] → H+ + ACP + ocdca in the cytosol. RXN-9548 (EC 3.1.2.14), no gene assigned.